One subsystem of AGORA2 Enterococcus durans ERR2230121, a genome-scale metabolic model of Enterococcus durans ERR2230121, version 2.01: 23 reactions and 18 genes.

1. Carbamoyl-Phosphate Synthase (Glutamine-Hydrolysing), EC 6.3.5.5
   2 ATP + L-glutamine + H2O + Bicarbonate → 2 ADP + Carbamoyl phosphate + L-glutamate + 2 H+ + phosphate  (cytosol)
   Genes: ERR2230121.contigs.RAST.CDS.2597 and ERR2230121.contigs.RAST.CDS.2596

2. aspartate carbamoyltransferase, EC 2.1.3.2
   L-aspartate + Carbamoyl phosphate → N-Carbamoyl-L-aspartate + H+ + phosphate  (cytosol)
   Genes: ERR2230121.contigs.RAST.CDS.2599

3. Dihydroorotase, EC 3.5.2.3
   (S)-dihydroorotate + H2O ⇌ N-Carbamoyl-L-aspartate + H+  (cytosol)
   Genes: ERR2230121.contigs.RAST.CDS.2598

4. CTP Synthase (Glutamine), EC 6.3.4.2
   ATP + L-glutamine + H2O + UTP → ADP + CTP + L-glutamate + 2 H+ + phosphate  (cytosol)
   Genes: ERR2230121.contigs.RAST.CDS.2843

5. dihydoorotic acid dehydrogenase (quinone8), EC 1.3.5.2
   (S)-dihydroorotate + Ubiquinone-8 → Orotate + Ubiquinol-8  (cytosol)
   Genes: ERR2230121.contigs.RAST.CDS.2595 and (ERR2230121.contigs.RAST.CDS.1559 or ERR2230121.contigs.RAST.CDS.2594)

6. Orotidine-5-phosphate pyrophosphate phosphoribosyltransferase, EC 2.4.2.10
   Orotate + 5-Phospho-alpha-D-ribose 1-diphosphate → Orotidine 5-phosphate + Diphosphate  (cytosol)
   Genes: ERR2230121.contigs.RAST.CDS.2592

7. Orotidine-5-Phosphate Decarboxylase, EC 4.1.1.23
   H+ + Orotidine 5-phosphate → CO2 + UMP  (cytosol)
   Genes: ERR2230121.contigs.RAST.CDS.2593

8. dihydroorotic acid (menaquinone-8), EC 1.3.5.2
   (S)-dihydroorotate + Menaquinone 8 → Menaquinol 8 + Orotate  (cytosol)
   Genes: (ERR2230121.contigs.RAST.CDS.2594 or ERR2230121.contigs.RAST.CDS.1559) and ERR2230121.contigs.RAST.CDS.2595

9. Uridine Kinase (ATP:Uridine), EC 2.7.1.213, 2.7.1.48
   ATP + Uridine → ADP + H+ + UMP  (cytosol)
   Genes: ERR2230121.contigs.RAST.CDS.2571

10. cytidine kinase (dCTP:Cytidine), EC 2.7.1.48
   Cytidine + dCTP → CMP + dCDP + H+  (cytosol)
   Genes: ERR2230121.contigs.RAST.CDS.2571

11. cytidine kinase (dUTP:Cytidine), EC 2.7.1.48
   Cytidine + dUTP → CMP + dUDP + H+  (cytosol)
   Genes: ERR2230121.contigs.RAST.CDS.2571

12. cytidine kinase (dATP:Cytidine), EC 2.7.1.48
   Cytidine + dATP → CMP + dADP + H+  (cytosol)
   Genes: ERR2230121.contigs.RAST.CDS.2571

13. cytidine kinase (dGTP:Cytidine), EC 2.7.1.48
   Cytidine + dGTP → CMP + dGDP + H+  (cytosol)
   Genes: ERR2230121.contigs.RAST.CDS.2571

14. cytidine kinase (dTTP:Cytidine), EC 2.7.1.48
   Cytidine + dTTP → CMP + dTDP + H+  (cytosol)
   Genes: ERR2230121.contigs.RAST.CDS.2571

15. uridine kinase (GTP:Uridine), EC 2.7.1.48
   GTP + Uridine → GDP + H+ + UMP  (cytosol)
   Genes: ERR2230121.contigs.RAST.CDS.2571

16. uridine kinase (ITP:Uridine), EC 2.7.1.48
   ITP(3-) + Uridine → H+ + IDP(3-) + UMP  (cytosol)
   Genes: ERR2230121.contigs.RAST.CDS.2571

17. uridine kinase (UTP:Uridine), EC 2.7.1.48
   Uridine + UTP → H+ + UDP + UMP  (cytosol)
   Genes: ERR2230121.contigs.RAST.CDS.2571

18. uridine kinase (dCTP:Uridine), EC 2.7.1.48
   dCTP + Uridine → dCDP + H+ + UMP  (cytosol)
   Genes: ERR2230121.contigs.RAST.CDS.2571

19. uridine kinase (dUTP:Uridine), EC 2.7.1.48
   dUTP + Uridine → dUDP + H+ + UMP  (cytosol)
   Genes: ERR2230121.contigs.RAST.CDS.2571

20. uridine kinase (dATP:Uridine), EC 2.7.1.48
   dATP + Uridine → dADP + H+ + UMP  (cytosol)
   Genes: ERR2230121.contigs.RAST.CDS.2571

21. uridine kinase (dGTP:Uridine), EC 2.7.1.48
   dGTP + Uridine → dGDP + H+ + UMP  (cytosol)
   Genes: ERR2230121.contigs.RAST.CDS.2571

22. uridine kinase (dTTP:Uridine), EC 2.7.1.48
   dTTP + Uridine → dTDP + H+ + UMP  (cytosol)
   Genes: ERR2230121.contigs.RAST.CDS.2571

23. yUMP synthetase, EC 4.2.1.70
   alpha-D-Ribose 5-phosphate + uracil ⇌ H2O + Pseudouridine 5-phosphate  (cytosol)
   Genes: ((ERR2230121.contigs.RAST.CDS.626 or ERR2230121.contigs.RAST.CDS.2476) and ERR2230121.contigs.RAST.CDS.2729) or (unknown gene and ERR2230121.contigs.RAST.CDS.1246 and unknown gene and (ERR2230121.contigs.RAST.CDS.618 or ERR2230121.contigs.RAST.CDS.2569) and ERR2230121.contigs.RAST.CDS.2602 and unknown gene)

Subsystem: Pyrimidine synthesis